One subsystem of bin_009 (David-Lee86/min-com-choc), a genome-scale metabolic model of an organism or community that the file does not name: 3 reactions and 4 genes.

reaction | equation | compartment | EC | gene rule | PMID
L-Arginine amidinohydrolase | H2O + L-arginine → urea + L-ornithine | cytosol | - | bin_009_contig1_108859_109560_- | -
Ornithine--oxo-glutarate aminotransferase | L-ornithine + 2-oxoglutarate ⇌ L-glutamate + L-glutamate-5-semialdehyde | cytosol | - | - | -
L-Glutamate 5-semialdehyde:NAD+ oxidoreductase | L-glutamate-5-semialdehyde + H2O + NAD+ → L-glutamate + NADH + 2 H+ | cytosol | - | (bin_009_contig15_194458_195933_+) or (bin_009_contig15_197309_198109_+) or (bin_009_contig15_196104_197300_+) | -

Genes: bin_009_contig1_108859_109560_-, bin_009_contig15_194458_195933_+, bin_009_contig15_197309_198109_+, bin_009_contig15_196104_197300_+

Subsystem: L-arginine degradation I (arginase pathway)